B_producta (DriesClose/Validation-PaRMMoSaHN): pyruvate fermentation to (S)-acetoin
Organism: an organism or community that the file does not name
8 reactions and 3 genes.

1. Acetoin:NAD+ oxidoreductase, EC 1.1.1.304
   NAD + ACTN <-> H+ + NADH + DTYL  (cytosol)
   Genes: OCPOBL_03325

2. pyruvate:pyruvate acetaldehydetransferase (decarboxylating), EC 2.2.1.6, 4.1.3.18
   H+ + 2 Pyruvate -> CO2 + ALCTT  (cytosol)
   Genes: OCPOBL_03995 or OCPOBL_27655

3. 2-Acetolactate pyruvate-lyase (carboxylating), EC 2.2.1.6, 4.1.3.18
   ALCTT + TPP <-> Pyruvate + 2-Hydroxyethyl-ThPP  (cytosol)
   Genes: OCPOBL_03995 or OCPOBL_27655

4. pyruvate:thiamin diphosphate acetaldehydetransferase (decarboxylating), EC 2.2.1.6, 4.1.3.18
   H+ + Pyruvate + TPP -> CO2 + 2-Hydroxyethyl-ThPP  (cytosol)
   Genes: OCPOBL_03995 or OCPOBL_27655

5. (S)-2-Aceto-2-hydroxybutanoate pyruvate-lyase (carboxylating), EC 2.2.1.6, 4.1.3.18
   2-Hydroxyethyl-ThPP + 2-Oxobutyrate <-> TPP + 2-Aceto-2-hydroxybutanoate  (cytosol)
   Genes: OCPOBL_03995 or OCPOBL_27655

6. (S)-2-Acetolactate pyruvate-lyase (carboxylating), EC 2.2.1.6, 4.1.3.18
   TPP + (2S)-2-hydroxy-2-methyl-3-oxobutanoate <-> Pyruvate + 2-Hydroxyethyl-ThPP  (cytosol)
   Genes: OCPOBL_03995 or OCPOBL_27655

7. pyruvate:2-oxobutanoate acetaldehydetransferase (decarboxylating), EC 2.2.1.6, 4.1.3.18
   H+ + Pyruvate + 2-Oxobutyrate -> CO2 + 2-Aceto-2-hydroxybutanoate  (cytosol)
   Genes: OCPOBL_03995 or OCPOBL_27655

8. pyruvate:pyruvate acetaldehydetransferase (decarboxylating), EC 2.2.1.6, 4.1.3.18
   H+ + 2 Pyruvate -> CO2 + (2S)-2-hydroxy-2-methyl-3-oxobutanoate  (cytosol)
   Genes: OCPOBL_03995 or OCPOBL_27655